Pathway: Glycerolipid metabolism - Rhodopseudomonas palustris CGA009
KEGG pathway rpa00561
Organism: Rhodopseudomonas palustris CGA009 (Prokaryotes > Bacteria > Alphaproteobacteria > Rhodopseudomonas)
Projected from a reference pathway through KEGG orthologs, so not all of it need apply to this organism.
Class: Metabolism > Lipid metabolism

Reactions:
* 1-Acyl-sn-glycerol 3-phosphate => Phosphatidate. Phosphatidate + CoA <=> 1-Acyl-sn-glycerol 3-phosphate + Acyl-CoA (R02241, EC 2.3.1.51). Catalysed by 1-acyl-sn-glycerol-3-phosphate acyltransferase: TX73_024595.
* Glycerol => sn-Glycerol 3-phosphate. ATP + Glycerol <=> ADP + sn-Glycerol 3-phosphate (R00847, EC 2.7.1.30). Catalysed by glycerol kinase: glpK (TX73_019190).
* Acyl phosphate + sn-Glycerol 3-phosphate => 1-Acyl-sn-glycerol 3-phosphate. Acyl phosphate + sn-Glycerol 3-phosphate <=> 1-Acyl-sn-glycerol 3-phosphate + Orthophosphate (R12241, EC 2.3.1.275). Catalysed by acyl phosphate:glycerol-3-phosphate acyltransferase: plsY (TX73_016130).
* 1,2-Diacyl-sn-glycerol => Phosphatidate. ATP + 1,2-Diacyl-sn-glycerol <=> ADP + Phosphatidate (R02240, EC 2.7.1.107). Catalysed by diacylglycerol kinase (ATP): TX73_010230.
* 1,2-Diacyl-sn-glycerol => 1,2-Diacyl-3-alpha-D-glucosyl-sn-glycerol. UDP-glucose + 1,2-Diacyl-sn-glycerol <=> UDP + 1,2-Diacyl-3-alpha-D-glucosyl-sn-glycerol (R10850, EC 2.4.1.337). Catalysed by 1,2-diacylglycerol 3-alpha-glucosyltransferase/glucuronosyltransferase: TX73_020555.
* D-Glyceraldehyde <=> D-Glycerate. D-Glyceraldehyde + NAD+ + H2O <=> D-Glycerate + NADH + H+ (R01752, EC 1.2.1.3). Catalysed by aldehyde dehydrogenase (NAD+): TX73_011105.
* D-Glycerate => 2-Phospho-D-glycerate. D-Glycerate + ATP <=> 2-Phospho-D-glycerate + ADP (R08572, EC 2.7.1.165). Catalysed by glycerate 2-kinase: TX73_009245.
* Acyl-[acyl-carrier protein] => Acyl phosphate. Acyl-[acyl-carrier protein] + Orthophosphate <=> Acyl phosphate + Acyl-carrier protein (R12240, EC 2.3.1.274). Catalysed by phosphate acyltransferase: plsX (TX73_014195).

Compounds on the reference map, across all species:
UDP-glucose; Acyl-CoA; sn-Glycerol 3-phosphate; D-Glucose 1-phosphate; Glycerone phosphate; Glycerol; Fatty acid; Acyl-[acyl-carrier protein]; Glycerone; 3-Phospho-D-glycerate; D-Glycerate; Phosphatidate; Triacylglycerol; D-Glyceraldehyde; 2-Phospho-D-glycerate; 1,2-Diacyl-sn-glycerol; 1-Acyl-sn-glycerol 3-phosphate; 3-Hydroxypropanal; 1-Acylglycerol; Acyl phosphate; Propane-1,3-diol; 1,2-Diacyl-3-beta-D-galactosyl-sn-glycerol; 3-D-Glucosyl-1,2-diacylglycerol; 2-Acyl-3-O-(beta-D-galactosyl)-sn-glycerol; 1,2-Diacyl-3-[3-(alpha-D-N-acetylneuraminyl)-beta-D-galactosyl]-sn-glycerol; 3-beta-D-Galactosyl-sn-glycerol; Digalactosyl-diacylglycerol; Acyl1-monogalactosyl-diacylglycerol; Diglucosyldiacylglycerol; Glycerophosphoglycoglycerolipid; Lipoteichoic acid; 1,2-Diacyl-3-alpha-D-glucosyl-sn-glycerol; alpha-Kojibiosyldiacylglycerol; UDP-6-sulfoquinovose; Sulfoquinovosyldiacylglycerol; Glycerophosphoglycoglycerolipid; Lipoteichoic acid; 1,2-Diacyl-3-O-[beta-D-galactosyl-(1->6)-beta-D-galactosyl]-sn-glycerol

Related pathways:
* Glycolysis / Gluconeogenesis; Fatty acid degradation; Glycerophospholipid metabolism
